Naphthalene degradation in Acinetobacter pittii PHEA-2
Subsystem of KBase model GCF_000191145.1, a genome-scale metabolic model of Acinetobacter pittii PHEA-2. It holds 4 reactions and 3 genes.
The model file names no subsystems; reactions are grouped by the subsystem or pathway that their identifiers have in BiGG, VMH, KEGG or MetaCyc, so a group may be only a fragment of its pathway.

1. rxn04713 (rxn04713_c0), EC 2.8.3.-
   Succinyl-CoA + Naphthyl-2-methyl-succinic acid ⇌ Succinate + Naphthyl-2-methyl-succinyl-CoA  (cytosol)
   Genes: atoA

2. salicylate,NADH:oxygen oxidoreductase (1-hydroxylating,decarboxylating) (rxn04724_c0), EC 1.14.13.1
   NADH + O2 + 2 H+ + 3-Methylsalicylate → H2O + NAD + CO2 + 3-Methylcatechol  (cytosol)
   Genes: salR and aba2

3. salicylate,NADH:oxygen oxidoreductase (1-hydroxylating,decarboxylating) (rxn04748_c0), EC 1.14.13.1
   NADH + O2 + 2 H+ + m-Cresotic acid → H2O + NAD + CO2 + 4-Methylcatechol  (cytosol)
   Genes: salR and aba2

4. salicylate,NADH:oxygen oxidoreductase (1-hydroxylating,decarboxylating) (rxn04745_c0), EC 1.14.13.1
   NADH + O2 + 2 H+ + 4-Hydroxymethylsalicylate → H2O + NAD + CO2 + 4-Hydroxymethylcatechol  (cytosol)
   Genes: salR and aba2